A KEGG organism pathway
Organism: Clostridium botulinum B Eklund 17B (NRP) (Prokaryotes > Bacteria > Clostridia > Clostridium)
Derived from the reference map by orthology, which does not show that the pathway is active here.

## Reaction sequence 1 (genes listed for only part of it)
Step 1: AMP => IMP. Reaction R00181. No gene is listed for this step.
Step 2: IMP => Inosine. IMP + H2O <=> Inosine + Orthophosphate (R01126, EC 3.1.3.5). Catalysed by 5'-nucleotidase: CLL_A1838; 5'/3'-nucleotidase: surE (CLL_A2994); 5'-nucleotidase / UDP-sugar diphosphatase: CLL_A2858.
Step 3: From the substrate of step 1: AMP => Adenosine. AMP + H2O <=> Adenosine + Orthophosphate (R00183, EC 3.1.3.5). Catalysed by 5'-nucleotidase: CLL_A1838; 5'/3'-nucleotidase: surE; 5'-nucleotidase / UDP-sugar diphosphatase: CLL_A2858.
Step 4: Adenosine => Inosine. Adenosine + H2O <=> Inosine + Ammonia (R01560, EC 3.5.4.4). Catalysed by purine-nucleoside/S-methyl-5'-thioadenosine phosphorylase / adenosine deaminase: CLL_A1194.
Step 5: Inosine <=> Hypoxanthine. Inosine + Orthophosphate <=> Hypoxanthine + alpha-D-Ribose 1-phosphate (R01863, EC 2.4.2.1). Catalysed by purine-nucleoside phosphorylase: CLL_A1703; purine-nucleoside phosphorylase: deoD (CLL_A1585), deoD (CLL_A2969); purine-nucleoside/S-methyl-5'-thioadenosine phosphorylase / adenosine deaminase: CLL_A1194.
Step 6: Hypoxanthine => Xanthine. Hypoxanthine + NAD+ + H2O <=> Xanthine + NADH + H+ (R01768, EC 1.17.1.4). Catalysed by xanthine dehydrogenase molybdenum-binding subunit: CLL_A0636; xanthine dehydrogenase FAD-binding subunit: CLL_A0637.
Step 7: Xanthine => Urate. Xanthine + NAD+ + H2O <=> Urate + NADH + H+ (R02103, EC 1.17.1.4). Catalysed by xanthine dehydrogenase molybdenum-binding subunit: CLL_A0636; xanthine dehydrogenase FAD-binding subunit: CLL_A0637.

## Reaction sequence 2
Step 1: IMP => Xanthosine 5'-phosphate. IMP + NAD+ + H2O <=> Xanthosine 5'-phosphate + NADH + H+ (R01130, EC 1.1.1.205). Catalysed by IMP dehydrogenase: guaB (CLL_A0388).
Step 2: Xanthosine 5'-phosphate => GMP. ATP + Xanthosine 5'-phosphate + Ammonia <=> AMP + Diphosphate + GMP (R01230, EC 6.3.5.2). Catalysed by GMP synthase (glutamine-hydrolysing): guaA (CLL_A0389). Alternatively: ATP + Xanthosine 5'-phosphate + L-Glutamine + H2O <=> AMP + Diphosphate + GMP + L-Glutamate (R01231, EC 6.3.5.2). Catalysed by GMP synthase (glutamine-hydrolysing): guaA.
Step 3: GMP <=> GDP. ATP + GMP <=> ADP + GDP (R00332, EC 2.7.4.8). Catalysed by guanylate kinase: gmk (CLL_A1211).
Step 4: GDP <=> GTP. ATP + GDP <=> ADP + GTP (R00330, EC 2.7.4.6). Catalysed by nucleoside-diphosphate kinase: CLL_A0992.

## Reaction sequence 3
Step 1: IMP => N6-(1,2-Dicarboxyethyl)-AMP. GTP + IMP + L-Aspartate <=> GDP + Orthophosphate + N6-(1,2-Dicarboxyethyl)-AMP (R01135, EC 6.3.4.4). Catalysed by adenylosuccinate synthase: purA (CLL_A3576).
Step 2: N6-(1,2-Dicarboxyethyl)-AMP => AMP. N6-(1,2-Dicarboxyethyl)-AMP <=> Fumarate + AMP (R01083, EC 4.3.2.2). Catalysed by adenylosuccinate lyase: purB (CLL_A1292).
Step 3: AMP <=> ADP. ATP + AMP <=> 2 ADP (R00127, EC 2.7.4.3). Catalysed by adenylate kinase: adk (CLL_A0259).
Step 4: ADP <=> ATP. ATP + NDP <=> ADP + Nucleoside triphosphate (R00331, EC 2.7.4.6). Catalysed by nucleoside-diphosphate kinase: CLL_A0992.

## Reaction sequence 4
Step 1: ADP => dADP. dADP + Thioredoxin disulfide + H2O <=> Thioredoxin + ADP (R02017, EC 1.17.4.1). Catalysed by ribonucleoside-diphosphate reductase alpha chain: CLL_A0284; ribonucleoside-diphosphate reductase beta chain: CLL_A0285.
Step 2: dADP <=> dATP. ATP + dADP <=> ADP + dATP (R01137, EC 2.7.4.6). Catalysed by nucleoside-diphosphate kinase: CLL_A0992.
Step 3: New starting compound: GDP => dGDP. dGDP + Thioredoxin disulfide + H2O <=> GDP + Thioredoxin (R02019, EC 1.17.4.1). Catalysed by ribonucleoside-diphosphate reductase alpha chain: CLL_A0284; ribonucleoside-diphosphate reductase beta chain: CLL_A0285.
Step 4: dGDP <=> dGTP. ATP + dGDP <=> ADP + dGTP (R01857, EC 2.7.4.6). Catalysed by nucleoside-diphosphate kinase: CLL_A0992.
Step 5: New starting compound: CDP => dCDP. dCDP + Thioredoxin disulfide + H2O <=> Thioredoxin + CDP (R02024, EC 1.17.4.1). Catalysed by ribonucleoside-diphosphate reductase alpha chain: CLL_A0284; ribonucleoside-diphosphate reductase beta chain: CLL_A0285.
Step 6: dCDP => dCTP. ATP + dCDP <=> ADP + dCTP (R02326, EC 2.7.4.6). Catalysed by nucleoside-diphosphate kinase: CLL_A0992.
Step 7: New starting compound: UDP => dUDP. dUDP + Thioredoxin disulfide + H2O <=> Thioredoxin + UDP (R02018, EC 1.17.4.1). Catalysed by ribonucleoside-diphosphate reductase alpha chain: CLL_A0284; ribonucleoside-diphosphate reductase beta chain: CLL_A0285.
Step 8: dUDP => dUTP. ATP + dUDP <=> ADP + dUTP (R02331, EC 2.7.4.6). Catalysed by nucleoside-diphosphate kinase: CLL_A0992.

## Reaction sequence 5
Step 1: GMP => Guanosine. GMP + H2O <=> Guanosine + Orthophosphate (R01227, EC 3.1.3.5). Catalysed by 5'-nucleotidase: CLL_A1838; 5'/3'-nucleotidase: surE; 5'-nucleotidase / UDP-sugar diphosphatase: CLL_A2858.
Step 2: Guanosine <=> Guanine. Guanosine + Orthophosphate <=> Guanine + alpha-D-Ribose 1-phosphate (R02147, EC 2.4.2.1). Catalysed by purine-nucleoside phosphorylase: CLL_A1703; purine-nucleoside phosphorylase: deoD; purine-nucleoside/S-methyl-5'-thioadenosine phosphorylase / adenosine deaminase: CLL_A1194.
Step 3: Guanine => Xanthine. Guanine + H2O <=> Xanthine + Ammonia (R01676, EC 3.5.4.3). Catalysed by guanine deaminase: guaD (CLL_A0635).
Step 4: Xanthine => Urate. Reaction R02103 (CLL_A0636, CLL_A0637), as in step 7 of reaction sequence 1.

## Reaction sequence 6 (genes listed for only part of it)
Step 1: 5-Phospho-alpha-D-ribose 1-diphosphate + L-Glutamine => 5-Phosphoribosylamine. 5-Phosphoribosylamine + Diphosphate + L-Glutamate <=> L-Glutamine + 5-Phospho-alpha-D-ribose 1-diphosphate + H2O (R01072, EC 2.4.2.14). Catalysed by amidophosphoribosyltransferase: purF (CLL_A1105).
Step 2: 5-Phosphoribosylamine => 5'-Phosphoribosylglycinamide. ATP + 5-Phosphoribosylamine + Glycine <=> ADP + Orthophosphate + 5'-Phosphoribosylglycinamide (R04144, EC 6.3.4.13). Catalysed by phosphoribosylamine---glycine ligase: purD (CLL_A1109).
Step 3: 5'-Phosphoribosylglycinamide => 5'-Phosphoribosyl-N-formylglycinamide. 10-Formyltetrahydrofolate + 5'-Phosphoribosylglycinamide <=> Tetrahydrofolate + 5'-Phosphoribosyl-N-formylglycinamide (R04325, EC 2.1.2.2). Catalysed by phosphoribosylglycinamide formyltransferase 1: purN (CLL_A1107).
Step 4: 5'-Phosphoribosyl-N-formylglycinamide => 2-(Formamido)-N1-(5'-phosphoribosyl)acetamidine. ATP + 5'-Phosphoribosyl-N-formylglycinamide + L-Glutamine + H2O <=> ADP + Orthophosphate + 2-(Formamido)-N1-(5'-phosphoribosyl)acetamidine + L-Glutamate (R04463, EC 6.3.5.3). Catalysed by phosphoribosylformylglycinamidine synthase: CLL_A1102.
Step 5: 2-(Formamido)-N1-(5'-phosphoribosyl)acetamidine => Aminoimidazole ribotide. ATP + 2-(Formamido)-N1-(5'-phosphoribosyl)acetamidine <=> ADP + Orthophosphate + Aminoimidazole ribotide (R04208, EC 6.3.3.1). Catalysed by phosphoribosylformylglycinamidine cyclo-ligase: purM (CLL_A1106).
Step 6: Aminoimidazole ribotide => 5-Carboxyamino-1-(5-phospho-D-ribosyl)imidazole. Reaction R07404. No gene is listed for this step.
Step 7: 5-Carboxyamino-1-(5-phospho-D-ribosyl)imidazole <=> 1-(5-Phospho-D-ribosyl)-5-amino-4-imidazolecarboxylate (R07405, EC 5.4.99.18). Catalysed by 5-(carboxyamino)imidazole ribonucleotide mutase: purE (CLL_A1103).
Step 8: 1-(5-Phospho-D-ribosyl)-5-amino-4-imidazolecarboxylate <=> 1-(5'-Phosphoribosyl)-5-amino-4-(N-succinocarboxamide)-imidazole. ATP + 1-(5-Phospho-D-ribosyl)-5-amino-4-imidazolecarboxylate + L-Aspartate <=> ADP + Orthophosphate + 1-(5'-Phosphoribosyl)-5-amino-4-(N-succinocarboxamide)-imidazole (R04591, EC 6.3.2.6). Catalysed by phosphoribosylaminoimidazole-succinocarboxamide synthase: purC (CLL_A1104).
Step 9: 1-(5'-Phosphoribosyl)-5-amino-4-(N-succinocarboxamide)-imidazole <=> 1-(5'-Phosphoribosyl)-5-amino-4-imidazolecarboxamide. 1-(5'-Phosphoribosyl)-5-amino-4-(N-succinocarboxamide)-imidazole <=> Fumarate + 1-(5'-Phosphoribosyl)-5-amino-4-imidazolecarboxamide (R04559, EC 4.3.2.2). Catalysed by adenylosuccinate lyase: purB.
Step 10: 1-(5'-Phosphoribosyl)-5-amino-4-imidazolecarboxamide => 1-(5'-Phosphoribosyl)-5-formamido-4-imidazolecarboxamide. 10-Formyltetrahydrofolate + 1-(5'-Phosphoribosyl)-5-amino-4-imidazolecarboxamide <=> Tetrahydrofolate + 1-(5'-Phosphoribosyl)-5-formamido-4-imidazolecarboxamide (R04560, EC 2.1.2.3). Catalysed by phosphoribosylaminoimidazolecarboxamide formyltransferase / IMP cyclohydrolase: purH (CLL_A1108).
Step 11: 1-(5'-Phosphoribosyl)-5-formamido-4-imidazolecarboxamide <=> IMP. IMP + H2O <=> 1-(5'-Phosphoribosyl)-5-formamido-4-imidazolecarboxamide (R01127, EC 3.5.4.10). Catalysed by phosphoribosylaminoimidazolecarboxamide formyltransferase / IMP cyclohydrolase: purH.

## Further reactions
- D-Ribose 5-phosphate => 5-Phospho-alpha-D-ribose 1-diphosphate. ATP + D-Ribose 5-phosphate <=> AMP + 5-Phospho-alpha-D-ribose 1-diphosphate (R01049, EC 2.7.6.1). Catalysed by ribose-phosphate pyrophosphokinase: CLL_A2222, prsA (CLL_A0149), CLL_A1659.
- 1-(5'-Phosphoribosyl)-5-amino-4-imidazolecarboxamide <=> 5-Amino-4-imidazolecarboxyamide. 1-(5'-Phosphoribosyl)-5-amino-4-imidazolecarboxamide + Diphosphate <=> 5-Amino-4-imidazolecarboxyamide + 5-Phospho-alpha-D-ribose 1-diphosphate (R04378, EC 2.4.2.7). Catalysed by adenine phosphoribosyltransferase: apt (CLL_A1030).
- Adenine => Hypoxanthine. Adenine + H2O <=> Hypoxanthine + Ammonia (R01244, EC 3.5.4.2). Catalysed by adenine deaminase: ade (CLL_A1394).
- Hypoxanthine => IMP. IMP + Diphosphate <=> Hypoxanthine + 5-Phospho-alpha-D-ribose 1-diphosphate (R01132, EC 2.4.2.8). Catalysed by hypoxanthine phosphoribosyltransferase: hpt (CLL_A1003), hpt (CLL_A0171).
- Adenine <=> Deoxyadenosine. Deoxyadenosine + Orthophosphate <=> Adenine + 2-Deoxy-D-ribose 1-phosphate (R02557, EC 2.4.2.1). Catalysed by purine-nucleoside phosphorylase: CLL_A1703; purine-nucleoside phosphorylase: deoD.
- dAMP <=> dADP. ATP + dAMP <=> ADP + dADP (R01547, EC 2.7.4.3). Catalysed by adenylate kinase: adk.
- dAMP <=> Deoxyadenosine. dAMP + H2O <=> Deoxyadenosine + Orthophosphate (R02088, EC 3.1.3.5). Catalysed by 5'-nucleotidase: CLL_A1838; 5'/3'-nucleotidase: surE; 5'-nucleotidase / UDP-sugar diphosphatase: CLL_A2858.
- Deoxyinosine <=> Hypoxanthine. Deoxyinosine + Orthophosphate <=> Hypoxanthine + 2-Deoxy-D-ribose 1-phosphate (R02748, EC 2.4.2.1). Catalysed by purine-nucleoside phosphorylase: CLL_A1703; purine-nucleoside phosphorylase: deoD.
- AMP <=> Adenine. AMP + Diphosphate <=> Adenine + 5-Phospho-alpha-D-ribose 1-diphosphate (R00190, EC 2.4.2.7). Catalysed by adenine phosphoribosyltransferase: apt.
- Adenosine <=> Adenine. Adenosine + Orthophosphate <=> Adenine + alpha-D-Ribose 1-phosphate (R01561, EC 2.4.2.1). Catalysed by purine-nucleoside phosphorylase: CLL_A1703; purine-nucleoside phosphorylase: deoD; purine-nucleoside/S-methyl-5'-thioadenosine phosphorylase / adenosine deaminase: CLL_A1194.
- Xanthine => Xanthosine 5'-phosphate. Xanthosine 5'-phosphate + Diphosphate <=> Xanthine + 5-Phospho-alpha-D-ribose 1-diphosphate (R02142, EC 2.4.2.22, 2.4.2.8). Catalysed by hypoxanthine phosphoribosyltransferase: hpt; xanthine phosphoribosyltransferase: xpt (CLL_A1697).
- Xanthosine 5'-phosphate => Xanthosine. Xanthosine 5'-phosphate + H2O <=> Xanthosine + Orthophosphate (R02719, EC 3.1.3.5). Catalysed by 5'-nucleotidase: CLL_A1838; 5'/3'-nucleotidase: surE; 5'-nucleotidase / UDP-sugar diphosphatase: CLL_A2858.
- Xanthosine <=> Xanthine. Xanthosine + Orthophosphate <=> Xanthine + alpha-D-Ribose 1-phosphate (R02297, EC 2.4.2.1). Catalysed by purine-nucleoside phosphorylase: CLL_A1703; purine-nucleoside phosphorylase: deoD.
- Carbamoyl phosphate => HCO3- + Ammonia. ATP + Ammonia + HCO3- <=> ADP + Carbamoyl phosphate + H2O (R00150, EC 2.7.2.2). Catalysed by carbamate kinase: arcC (CLL_A0624).
- ATP => ADP. ATP + H2O <=> ADP + Orthophosphate (R00086, EC 3.6.1.15). Catalysed by nucleoside-triphosphatase: CLL_A0631.
- ATP => 3',5'-Cyclic AMP. ATP <=> 3',5'-Cyclic AMP + Diphosphate (R00089, EC 4.6.1.1). Catalysed by adenylate cyclase: CLL_A2601; adenylate cyclase, class 2: CLL_A3123.
- ATP => dATP. ATP + Formate <=> dATP + CO2 + H2O (R11634, EC 1.1.98.6). Catalysed by ribonucleoside-triphosphate reductase (formate): nrdD (CLL_A0127).
- Guanine => GMP. GMP + Diphosphate <=> Guanine + 5-Phospho-alpha-D-ribose 1-diphosphate (R01229, EC 2.4.2.22, 2.4.2.8). Catalysed by hypoxanthine phosphoribosyltransferase: hpt; xanthine phosphoribosyltransferase: xpt.
- dGTP => dGMP. dGTP + H2O <=> dGMP + Diphosphate (R01855, EC 3.6.1.-). Catalysed by XTP/dITP diphosphohydrolase: rdgB (CLL_A0418).
- dGMP <=> Deoxyguanosine. dGMP + H2O <=> Deoxyguanosine + Orthophosphate (R01968, EC 3.1.3.5). Catalysed by 5'-nucleotidase: CLL_A1838; 5'/3'-nucleotidase: surE; 5'-nucleotidase / UDP-sugar diphosphatase: CLL_A2858.
- dGMP <=> dGDP. ATP + dGMP <=> ADP + dGDP (R02090, EC 2.7.4.8). Catalysed by guanylate kinase: gmk.
- N6-Succino-2-amino-2'-deoxyadenylate => dZMP. N6-Succino-2-amino-2'-deoxyadenylate <=> dZMP + Fumarate (R12851, EC 4.3.2.2). Catalysed by adenylosuccinate lyase: purB.
- dZMP => dZDP. dZMP + ATP <=> dZDP + ADP (R12852, EC 2.7.4.8). Catalysed by guanylate kinase: gmk.
- dZDP => dZTP. dZDP + ATP <=> dZTP + ADP (R12853, EC 2.7.4.6). Catalysed by nucleoside-diphosphate kinase: CLL_A0992.
- Deoxyguanosine <=> Guanine. Deoxyguanosine + Orthophosphate <=> Guanine + 2-Deoxy-D-ribose 1-phosphate (R01969, EC 2.4.2.1). Catalysed by purine-nucleoside phosphorylase: CLL_A1703; purine-nucleoside phosphorylase: deoD.
- dGTP => Deoxyguanosine. dGTP + H2O <=> Deoxyguanosine + Triphosphate (R01856, EC 3.1.5.1). Catalysed by dGTPase: CLL_A0912.
- GTP => Guanosine 3'-diphosphate 5'-triphosphate. ATP + GTP <=> AMP + Guanosine 3'-diphosphate 5'-triphosphate (R00429, EC 2.7.6.5). Catalysed by GTP diphosphokinase / guanosine-3',5'-bis(diphosphate) 3'-diphosphatase: CLL_A1031; GTP pyrophosphokinase: CLL_A3159, CLL_A1707.
- Guanosine 3'-diphosphate 5'-triphosphate <=> Guanosine 3',5'-bis(diphosphate). Guanosine 3'-diphosphate 5'-triphosphate + H2O <=> Guanosine 3',5'-bis(diphosphate) + Orthophosphate (R03409, EC 3.6.1.11, 3.6.1.40). Catalysed by exopolyphosphatase / guanosine-5'-triphosphate,3'-diphosphate pyrophosphatase: CLL_A2563.
- Guanosine 3',5'-bis(diphosphate) <=> GDP. Guanosine 3',5'-bis(diphosphate) + H2O <=> GDP + Diphosphate (R00336, EC 3.1.7.2). Catalysed by GTP diphosphokinase / guanosine-3',5'-bis(diphosphate) 3'-diphosphatase: CLL_A1031.
- GTP => 3',5'-Cyclic GMP. GTP <=> 3',5'-Cyclic GMP + Diphosphate (R00434, EC 4.6.1.1). Catalysed by adenylate cyclase: CLL_A2601; adenylate cyclase, class 2: CLL_A3123.
- GTP => dGTP. GTP + Formate <=> dGTP + CO2 + H2O (R11633, EC 1.1.98.6). Catalysed by ribonucleoside-triphosphate reductase (formate): nrdD.
- IDP <=> ITP. ATP + IDP <=> ADP + ITP (R00722, EC 2.7.4.6). Catalysed by nucleoside-diphosphate kinase: CLL_A0992.
- ITP => IMP. ITP + H2O <=> IMP + Diphosphate (R00720, EC 3.6.1.66). Catalysed by XTP/dITP diphosphohydrolase: rdgB.
- ADP-ribose => D-Ribose 5-phosphate. ADP-ribose + H2O <=> AMP + D-Ribose 5-phosphate (R01054, EC 3.6.1.13, 3.6.1.-). Catalysed by ADP-ribose diphosphatase: CLL_A1314.
- alpha-D-Ribose 1-phosphate <=> D-Ribose 5-phosphate (R01057, EC 5.4.2.2, 5.4.2.7). Catalysed by phosphoglucomutase: CLL_A2461; phosphopentomutase: deoB (CLL_A1582).
- XTP => Xanthosine 5'-phosphate. XTP + H2O <=> Xanthosine 5'-phosphate + Diphosphate (R02720, EC 3.6.1.66). Catalysed by XTP/dITP diphosphohydrolase: rdgB.
- dIDP <=> dITP. ATP + dIDP <=> ADP + dITP (R03530, EC 2.7.4.6). Catalysed by nucleoside-diphosphate kinase: CLL_A0992.
- dITP => 2'-Deoxyinosine 5'-phosphate. dITP + H2O <=> 2'-Deoxyinosine 5'-phosphate + Diphosphate (R03531, EC 3.6.1.66). Catalysed by XTP/dITP diphosphohydrolase: rdgB.
- 2',3'-Cyclic AMP => 3'-AMP. 2',3'-Cyclic AMP + H2O <=> 3'-AMP (R03537, EC 3.1.4.16). Catalysed by 2',3'-cyclic-nucleotide 2'-phosphodiesterase / 3'-nucleotidase: CLL_A0092.
- 3'-AMP => Adenosine. 3'-AMP + H2O <=> Adenosine + Orthophosphate (R01562, EC 3.1.3.6). Catalysed by 2',3'-cyclic-nucleotide 2'-phosphodiesterase / 3'-nucleotidase: CLL_A0092; 5'/3'-nucleotidase: surE.
- 2',3'-Cyclic GMP => Guanosine 3'-phosphate. 2',3'-Cyclic GMP + H2O <=> Guanosine 3'-phosphate (R05135, EC 3.1.4.16). Catalysed by 2',3'-cyclic-nucleotide 2'-phosphodiesterase / 3'-nucleotidase: CLL_A0092.
- Guanosine 3'-phosphate => Guanosine. Guanosine 3'-phosphate + H2O <=> Guanosine + Orthophosphate (R02148, EC 3.1.3.6). Catalysed by 2',3'-cyclic-nucleotide 2'-phosphodiesterase / 3'-nucleotidase: CLL_A0092; 5'/3'-nucleotidase: surE.

This pathway is Purine metabolism - Clostridium botulinum B Eklund 17B (NRP).
KEGG pathway cbk00230
Class: Metabolism > Nucleotide metabolism

## Modules complete in this genome
- Adenine ribonucleotide biosynthesis, IMP => ADP,ATP (M00049)
- Guanine ribonucleotide biosynthesis, IMP => GDP,GTP (M00050)
- Deoxyribonucleotide biosynthesis, ADP/GDP/CDP/UDP => dATP/dGTP/dCTP/dUTP (M00053)
- PRPP biosynthesis, ribose-5P => PRPP (M00005)
- Guanine ribonucleotide degradation, GMP => Urate (M00959)
- Adenine ribonucleotide degradation, AMP => Urate (M00958)
